Pathway: Bacterial secretion system - Xanthomonas citri pv. citri MN12
KEGG pathway xcm03070
Organism: Xanthomonas citri pv. citri MN12 (Prokaryotes > Bacteria > other Gammaproteobacteria > Xanthomonas)
Derived from the reference map by orthology, which does not show that the pathway is active here.
Class: Environmental Information Processing > Membrane transport

Gram-negative bacteria secrete a wide range of proteins whose functions include biogenesis of organelles, such as pilli and flagella, nutrient acquisition, virulence, and efflux of drugs and other toxins. Six distinct secretion systems have been shown to mediate protein export through the inner and outer membranes of Gram-negative bacteria. These pathways are highly conserved throughout the Gram-negative bacterial species. In Gram-positive bacteria, secreted proteins are commonly translocated across the single membrane by the Sec pathway or the two-arginine (Tat) pathway.

Genes
* J164_03624: type I secretion outer membrane protein, TolC family [K12340]
* J164_02350: type I secretion membrane fusion protein, HlyD family [K11003]
* J164_02351: type I secretion system ABC transporter, HlyB family [K11004]
* J164_00534: Type II secretory pathway, component PulD [K03219]
* J164_00528: type III secretion apparatus lipoprotein, YscJ/HrcJ family [K03222]
* J164_00521: type III secretion apparatus protein, YscR/HrcR family [K03226]
* J164_00520: type III secretion protein, HrpO family [K03227]
* J164_00533: type III secretion protein SpaR/YscT/HrcT [K03228]
* J164_00525: type III secretion protein, YscU/HrpY family [K03229]
* J164_00524: Type III secretory pathway, component EscV [K03230]
* J164_00531: type III secretion apparatus H+-transporting two-sector ATPase [K03224; EC 7.4.2.8]
* J164_00522: type III secretion system apparatus protein YscQ/HrcQ [K03225]
* J164_00530: type III secretion apparatus protein, HrpE/YscL family [K03223]
* J164_00812: type II secretion system protein D (GspD) [K02453]
* J164_03692: type II secretion system protein D [K02453]
* J164_00811: Type IV pilus biogenesis/PDZ domain [K02452]
* J164_00814: type II secretion system protein F [K02455]
* J164_03701: Type II secretory pathway, component PulF [K02455]
* J164_00815: type II secretion system protein G (GspG) [K02456]
* J164_03700: type II secretion system protein G [K02456]
* J164_00816: type II secretion system protein H (GspH) [K02457]
* J164_03699: type II secretion system protein H [K02457]
* J164_00817: type II secretion system protein I (GspI) [K02458]
* J164_03698: prepilin-type N-terminal cleavage/methylation domain [K02458]
* J164_00818: type II secretion system protein J (GspJ) [K02459]
* J164_03697: hypothetical protein [K02459]
* J164_00819: type II secretion system protein K (GspK) [K02460]
* J164_03696: Type II secretory pathway, component PulK [K02460]
* J164_00820: type II secretion system protein L (GspL) [K02461]
* J164_03695: Tfp pilus assembly protein PilN [K02461]
* J164_00821: type II secretion system protein M (GspM) [K02462]
* J164_03694: Type II secretion system (T2SS), protein M subtype b [K02462]
* J164_00813: type II secretion system protein E [K02454; EC 7.4.2.8]
* J164_03702: type II secretion system protein E (GspE) [K02454; EC 7.4.2.8]
* J164_04345: Type II secretory pathway, ATPase PulE/Tfp pilus assembly pathway, ATPase PilB [K02454; EC 7.4.2.8]
* J164_02673: protein-export membrane protein, SecD/SecF family [K03072]
* J164_02672: protein translocase subunit secF [K03074]
* J164_01081: protein translocase subunit secE/sec61 gamma [K03073]
* J164_02869: protein translocase subunit secG [K03075]
* J164_01115: protein translocase subunit secY/sec61 alpha [K03076]
* J164_02674: protein translocase subunit yajC [K03210]
* J164_04507: protein translocase subunit yidC [K03217]
* J164_00909: protein translocase subunit secA [K03070; EC 7.4.2.8]
* J164_02719: signal recognition particle-docking protein FtsY [K03110]
* J164_00335: protein translocase subunit secB [K03071]
* J164_01427: signal recognition particle subunit FFH/SRP54 (srp54) [K03106; EC 3.6.5.4]
* J164_04351: twin arginine-targeting protein translocase, TatA/E family [K03116]
* J164_04350: Sec-independent protein translocase TatB [K03117]
* J164_04349: Sec-independent protein translocase TatC [K03118]
* J164_00077: Transglycosylase SLT domain [K03194]
* J164_02784: Transglycosylase SLT domain [K03194]
* J164_00088: TrbC/VIRB2 family [K03197]
* J164_02783: TrbC/VIRB2 family [K03197]
* J164_02782: Type IV secretory pathway, VirB3-like protein [K03198]
* J164_00085: Type IV secretion system protein [K03200]
* J164_02780: hypothetical protein [K03200]
* J164_00080: P-type conjugative transfer protein VirB9 [K03204]
* J164_02787: Type IV secretory pathway, VirB9 component [K03204]
* J164_00082: Type IV secretory pathway, VirB6 component [K03201]
* J164_02775: Type IV secretory pathway, VirB6 component [K03201]
* J164_02779: Type IV secretory pathway, VirB6 component [K03201]
* J164_00081: Type IV secretory pathway, component VirB8 [K03203]
* J164_02788: Type IV secretory pathway, component VirB8 [K03203]
* J164_00079: Type IV secretory pathway, VirB10 component [K03195]
* J164_02786: Type IV secretory pathway, VirB10 component [K03195]
* J164_00086: Type IV secretory pathway, VirB4 component [K03199; EC 7.4.2.8]
* J164_02781: type IV secretion/conjugal transfer ATPase, VirB4 family [K03199; EC 7.4.2.8]
* J164_00078: P-type DNA transfer ATPase VirB11 [K03196; EC 7.4.2.8]
* J164_02785: P-type DNA transfer ATPase VirB11 [K03196; EC 7.4.2.8]
* J164_02790: Type IV secretory pathway, VirD4 component [K03205; EC 7.4.2.8]
* J164_04253: Rhs element Vgr protein [K11904]
* J164_04273: Hemolysin-coregulated protein (uncharacterized) [K11903]
* J164_04248: type VI secretion protein IcmF [K11891]
* J164_04249: type IV / VI secretion system protein, DotU family [K11892]
* J164_04268: type VI secretion ATPase, ClpV1 family [K11907]
